Model Exported from COBRA Toolbox (hongzhonglu/yeast_GEM_multi_omics_analysis): Citrate cycle (TCA cycle)
Organism: Saccharomyces cerevisiae S288C
17 reactions and 23 genes.

- citrate <-> cis-aconitate + H2O in the cytoplasm. citrate to cis-aconitate(3-), cytoplasmic, encoded by ACO1 [YLR304C].
- cis-aconitate + H2O <-> isocitrate in the cytoplasm. cis-aconitate(3-) to isocitrate, encoded by ACO1 [YLR304C].
- fumarate + H2O <-> (S)-malate in the cytoplasm. fumarase, cytoplasmic, encoded by FUM1 [YPL262W].
- (S)-malate + NAD <-> H+ + NADH + oxaloacetate in the cytoplasm. malate dehydrogenase, cytoplasmic, encoded by MDH2 [YOL126C].
- (S)-malate + NAD <-> H+ + NADH + oxaloacetate in the cytoplasm. malate dehydrogenase, peroxisomal, encoded by MDH3 [YDL078C].
- acetyl-CoA + H2O + oxaloacetate -> citrate + CoA + H+ in the cytoplasm. citrate synthase, peroxisomal, encoded by CIT2 [YCR005C].
- cis-aconitate + H2O <-> isocitrate in the cytoplasm. cis-aconitate(3-) to isocitrate, encoded by ACO1 [YLR304C].
- isocitrate + NAD -> 2-oxoglutarate + CO2 + NADH in the cytoplasm. isocitrate dehydrogenase (NAD+), encoded by IDH1 [YNL037C] and IDH2 [YOR136W].
- 2-oxoglutarate + H+ + lipoamide -> CO2 + S(8)-succinyldihydrolipoamide in the cytoplasm. oxoglutarate dehydrogenase (lipoamide), encoded by (KGD2 [YDR148C] and LPD1 [YFL018C] and KGD1 [YIL125W] and KGD4 [YFR049W]) or (KGD2 [YDR148C] and LPD1 [YFL018C] and KGD1 [YIL125W]).
- CoA + S(8)-succinyldihydrolipoamide -> dihydrolipoamide + succinyl-CoA in the cytoplasm. oxoglutarate dehydrogenase (dihydrolipoamide S-succinyltransferase), encoded by (KGD2 [YDR148C] and LPD1 [YFL018C] and KGD1 [YIL125W] and KGD4 [YFR049W]) or (KGD2 [YDR148C] and LPD1 [YFL018C] and KGD1 [YIL125W]).
- ADP + phosphate + succinyl-CoA -> ATP + CoA + succinate in the cytoplasm. succinate-CoA ligase (ADP-forming), encoded by LSC2 [YGR244C] and LSC1 [YOR142W].
- succinate + ubiquinone-6 <-> fumarate + ubiquinol-6 in the cytoplasm. succinate dehydrogenase (ubiquinone-6), encoded by (SDH4 [YDR178W] and SDH9 [YJL045W] and SDH3 [YKL141W] and SDH2 [YLL041C]) or (SDH4 [YDR178W] and SDH3 [YKL141W] and SDH1 [YKL148C] and SDH2 [YLL041C]) or (SHH4 [YLR164W] and SDH9 [YJL045W] and SDH3 [YKL141W] and SDH2 [YLL041C]).
- fumarate + H2O <-> (S)-malate in the cytoplasm. fumarase, encoded by FUM1 [YPL262W].
- (S)-malate + NAD <-> H+ + NADH + oxaloacetate in the cytoplasm. malate dehydrogenase, encoded by MDH1 [YKL085W].
- acetyl-CoA + H2O + oxaloacetate -> citrate + CoA + H+ in the cytoplasm. citrate synthase, encoded by CIT1 [YNR001C] or CIT3 [YPR001W].
- citrate <-> cis-aconitate + H2O in the cytoplasm. citrate to cis-aconitate(3-), encoded by ACO1 [YLR304C].
- isocitrate + NADP(+) -> 2-oxoglutarate + CO2 + NADPH in the cytoplasm. isocitrate dehydrogenase, encoded by IDP1 [YDL066W].